Xylene degradation in Synechocystis sp. PCC 6803 substr. GT-I
Subsystem of Path2Models BMID000000140861, a genome-scale metabolic model of Synechocystis sp. PCC 6803 substr. GT-I. It holds 4 reactions and 2 genes.
The model assigns no subsystems; reactions are grouped by the KEGG pathway of their KEGG reaction, so a group may be only a fragment of its pathway. Arrows are two-way because the pipeline did not curate directions.

1. acetaldehyde:NAD+ oxidoreductase (CoA-acetylating), EC 1.2.1.10
   H(+) + NADH(2-) + acetyl-CoA(4-) <=> CoA + acetaldehyde + NAD(+)  (intracellular)
   Genes: MetaCyc_GJOT_2647_MONOMER

2. R05297, EC 4.2.1.132, 4.2.1.80
   2-Hydroxy-cis-hex-2,4-dienoate + H2O <=> 4-hydroxy-2-oxohexanoate  (intracellular)

3. R05298, EC 4.1.3.-, 4.1.3.39
   pyruvate + propanal <=> 4-hydroxy-2-oxohexanoate  (intracellular)

4. R05138, EC 3.7.1.-
   H2O + 2-Hydroxy-6-keto-2,4-heptadienoate <=> H(+) + acetate + 2-Hydroxy-2,4-pentadienoate  (intracellular)
   Genes: MetaCyc_GJOT_966_MONOMER